One subsystem of N_pharaonis_iOG654 (ankueken/SCC), a genome-scale metabolic model of an organism or community that the file does not name: 3 reactions and 1 gene.
The model file names no subsystems; reactions are grouped by the subsystem or pathway that their identifiers have in BiGG, VMH, KEGG or MetaCyc, so a group may be only a fragment of its pathway.

1. 3.6.1.1_k1
   Pyrophosphate + H2O + Enzyme_GPR_491 → Enzyme_GPR_491_complex
   Genes: Empty_grRule_540

2. 3.6.1.1_k1
   Enzyme_GPR_491_complex → Pyrophosphate + H2O + Enzyme_GPR_491
   Genes: Empty_grRule_540

3. 3.6.1.1_k2
   Enzyme_GPR_491_complex → 2 Orthophosphate + Enzyme_GPR_491
   Genes: Empty_grRule_540

Subsystem: (aminomethyl)phosphonate degradation